Cardiolipin Biosynthesis CL(14:1(9Z)/18:2(9Z,12Z)/22:0/22:0) (SMP0097577, PW098600)

Organism: Drosophila melanogaster
Category: Metabolic

Description:
Cardiolipin (CL) is an important component of the inner mitochondrial membrane where it constitutes about 20% of the total lipid composition. It is essential for the optimal function of numerous enzymes that are involved in mitochondrial energy metabolism (Wikipedia). Cardiolipin biosynthesis occurs mainly in the mitochondria, but there also exists an alternative synthesis route for CDP-diacylglycerol that takes place in the endoplasmic reticulum. This second route may supplement this pathway. All membrane-localized enzymes are coloured dark green in the image. First, dihydroxyacetone phosphate (or glycerone phosphate) from glycolysis is used by the cytosolic enzyme glycerol-3-phosphate dehydrogenase [NAD(+)] to synthesize sn-glycerol 3-phosphate. Second, the mitochondrial outer membrane enzyme glycerol-3-phosphate acyltransferase esterifies an acyl-group to the sn-1 position of sn-glycerol 3-phosphate to form 1-acyl-sn-glycerol 3-phosphate (lysophosphatidic acid or LPA). Third, the enzyme 1-acyl-sn-glycerol-3-phosphate acyltransferase converts LPA into phosphatidic acid (PA or 1,2-diacyl-sn-glycerol 3-phosphate) by esterifying an acyl-group to the sn-2 position of the glycerol backbone. PA is then transferred to the inner mitochondrial membrane to continue cardiolipin synthesis. Fourth, magnesium-dependent phosphatidate cytidylyltransferase catalyzes the conversion of PA into CDP-diacylglycerol. Fifth, CDP-diacylglycerol--glycerol-3-phosphate 3-phosphatidyltransferase synthesizes phosphatidylglycerophosphate (PGP). Sixth, phosphatidylglycerophosphatase and protein-tyrosine phosphatase dephosphorylates PGP to form phosphatidylglycerol (PG). Last, cardiolipin synthase catalyzes the synthesis of cardiolipin by transferring a phosphatidyl group from a second CDP-diacylglycerol to PG. It requires a divalent metal cation cofactor.

Proteins:
Phosphatidate cytidylyltransferase (CdsA-RA, B6IDT4); BcDNA.GH07066 (mino, Q9Y137); 1-acyl-sn-glycerol-3-phosphate acyltransferase (Agpat1, Q9VYJ4); Glycerol-3-phosphate dehydrogenase [NAD(+)], cytoplasmic (Gpdh, Q9VML0); CDP-diacylglycerol--glycerol-3-phosphate 3-phosphatidyltransferase (PL D, Q9VE36); Phosphatidylglycerophosphatase and protein-tyrosine phosphatase 1 (PTPMT1, Q9VCI6); Probable cardiolipin synthase (CMP-forming) (CLS, Q9VBN4)

Metabolites:
CDP-DG(14:1(9Z)/18:2(9Z,12Z)); CDP-DG(22:0/22:0); CL(14:1(9Z)/18:2(9Z,12Z)/22:0/22:0); Coenzyme A; Cytidine monophosphate; Cytidine triphosphate; Dihydroxyacetone phosphate; Glycerol 3-phosphate; Hydrogen Ion; LPA(14:1(9Z)/0:0); Linoleoyl-CoA; Myristoleoyl-CoA; NAD; NADH; PA(14:1(9Z)/18:2(9Z,12Z)); PG(14:1(9Z)/18:2(9Z,12Z)); PGP(14:1(9Z)/18:2(9Z,12Z)); Phosphate; Pyrophosphate; Water

Reactions:
1. NADH + Dihydroxyacetone phosphate + Hydrogen Ion => NAD + Glycerol 3-phosphate; catalyst: Glycerol-3-phosphate dehydrogenase [NAD(+)], cytoplasmic (Gpdh)
2. Myristoleoyl-CoA + Glycerol 3-phosphate => Coenzyme A + LPA(14:1(9Z)/0:0); catalyst: BcDNA.GH07066 (mino)
3. Linoleoyl-CoA + LPA(14:1(9Z)/0:0) => Coenzyme A + PA(14:1(9Z)/18:2(9Z,12Z)); catalyst: 1-acyl-sn-glycerol-3-phosphate acyltransferase (Agpat1)
4. Transport: PA(14:1(9Z)/18:2(9Z,12Z)) [Mitochondrial Outer Membrane] => PA(14:1(9Z)/18:2(9Z,12Z)) [Mitochondrial Inner Membrane]
5. Cytidine triphosphate + PA(14:1(9Z)/18:2(9Z,12Z)) => CDP-DG(14:1(9Z)/18:2(9Z,12Z)) + Pyrophosphate; catalyst: Phosphatidate cytidylyltransferase (CdsA-RA); EC 2.7.7.41
6. CDP-DG(14:1(9Z)/18:2(9Z,12Z)) + Glycerol 3-phosphate => Cytidine monophosphate + PGP(14:1(9Z)/18:2(9Z,12Z)); catalyst: CDP-diacylglycerol--glycerol-3-phosphate 3-phosphatidyltransferase (PL D); EC 2.7.8.5
7. Water + PGP(14:1(9Z)/18:2(9Z,12Z)) => PG(14:1(9Z)/18:2(9Z,12Z)) + Phosphate; catalyst: Phosphatidylglycerophosphatase and protein-tyrosine phosphatase 1 (PTPMT1)
8. PG(14:1(9Z)/18:2(9Z,12Z)) + CDP-DG(22:0/22:0) => Cytidine monophosphate + CL(14:1(9Z)/18:2(9Z,12Z)/22:0/22:0); catalyst: Probable cardiolipin synthase (CMP-forming) (CLS)

Linked pathways:
Glycolysis via Dihydroxyacetone phosphate